One subsystem of Oscillatoria-nigro-viridis (paromita98/RECONSTRUCTION-OF-GENOME-SCALE-METABOLIC-MODEL), a genome-scale metabolic model of an organism or community that the file does not name: 5 reactions and 2 genes.

reaction | equation | compartment | EC | gene rule | PMID
L-serine ammonia-lyase | L-Serine → NH3 + Pyruvate | cytosol | 4.3.1.19, 4.2.1.16 | - | -
L-threonine ammonia-lyase (2-oxobutanoate-forming) | L-Threonine → NH3 + 2-Oxobutyrate | cytosol | 4.3.1.19, 4.2.1.16 | NC_019729_1_4541180_4542703 | -
3-methyl-2-oxobutanoate:NAD+ oxidoreductase (CoA-mehtylpropanoylating) | NAD + CoA + 3-Methyl-2-oxobutanoate → CO2 + NADH + Isobutyryl-CoA | cytosol | 1.2.1.25 | NC_019729_1_2086863_2087807 | -
4-methyl-2-oxopentanoate:NAD+ oxidoreductase (CoA-mehtylpropanoylating) | NAD + CoA + 4MOP → CO2 + NADH + Isovaleryl-CoA | cytosol | 1.2.1.25 | NC_019729_1_2086863_2087807 | -
(S)-3-methyl-2-oxopentanoate:NAD+ 2-oxidoreductase (CoA-methylbutanoylating) | NAD + CoA + 3MOP → CO2 + NADH + 2-Methylbutyryl-CoA | cytosol | 1.2.1.25 | NC_019729_1_2086863_2087807 | -

Subsystem: L-threonine degradation V